Cardiolipin Biosynthesis CL(a-13:0/i-18:0/18:2(9Z,11Z)/i-20:0) (SMP0047205, PW048111)

Organism: Homo sapiens
Category: Disease

Reactions
1. NADH + Dihydroxyacetone phosphate + Hydrogen Ion => NAD + Glycerol 3-phosphate; enzyme: Glycerol-3-phosphate dehydrogenase [NAD(+)], cytoplasmic (GPD1)
2. Anteisotridecanoyl-CoA + Glycerol 3-phosphate => Coenzyme A + LPA(a-13:0/0:0); enzyme: Glycerol-3-phosphate acyltransferase 1, mitochondrial (GPAM)
3. Isooctadecanoyl-CoA + LPA(a-13:0/0:0) => Coenzyme A + PA(a-13:0/i-18:0); enzyme: 1-acyl-sn-glycerol-3-phosphate acyltransferase epsilon (AGPAT5)
4. Cytidine triphosphate + PA(a-13:0/i-18:0) => CDP-DG(a-13:0/i-18:0) + Pyrophosphate; enzyme: Phosphatidate cytidylyltransferase 2 (CDS2); EC 2.7.7.41
5. CDP-DG(a-13:0/i-18:0) + Glycerol 3-phosphate => Cytidine monophosphate + PGP(a-13:0/i-18:0); enzyme: CDP-diacylglycerol--glycerol-3-phosphate 3-phosphatidyltransferase, mitochondrial (PGS1); EC 2.7.8.5
6. Water + PGP(a-13:0/i-18:0) => PG(a-13:0/i-18:0) + Phosphate; enzyme: Phosphatidylglycerophosphatase and protein-tyrosine phosphatase 1 (PTPMT1)
7. PG(a-13:0/i-18:0) + CDP-DG(18:2(9Z,11Z)/i-20:0) => Cytidine monophosphate + CL(a-13:0/i-18:0/18:2(9Z,11Z)/i-20:0); enzyme: Cardiolipin synthase (CRLS1)

Linked pathways
Glycolysis via Dihydroxyacetone phosphate

Proteins
Phosphatidate cytidylyltransferase 2 (CDS2, O95674); Cardiolipin synthase (CRLS1, Q9UJA2); CDP-diacylglycerol--glycerol-3-phosphate 3-phosphatidyltransferase, mitochondrial (PGS1, Q32NB8); Glycerol-3-phosphate acyltransferase 1, mitochondrial (GPAM, Q9HCL2); Glycerol-3-phosphate dehydrogenase [NAD(+)], cytoplasmic (GPD1, P21695); Phosphatidylglycerophosphatase and protein-tyrosine phosphatase 1 (PTPMT1, Q8WUK0); 1-acyl-sn-glycerol-3-phosphate acyltransferase epsilon (AGPAT5, Q9NUQ2)

Metabolites
Anteisotridecanoyl-CoA; CDP-DG(18:2(9Z,11Z)/i-20:0); CDP-DG(a-13:0/i-18:0); CL(a-13:0/i-18:0/18:2(9Z,11Z)/i-20:0); Coenzyme A; Cytidine monophosphate; Cytidine triphosphate; Dihydroxyacetone phosphate; Glycerol 3-phosphate; Hydrogen Ion; Isooctadecanoyl-CoA; LPA(a-13:0/0:0); NAD; NADH; PA(a-13:0/i-18:0); PG(a-13:0/i-18:0); PGP(a-13:0/i-18:0); Phosphate; Pyrophosphate; Water

Description
Cardiolipin (CL) is an important component of the inner mitochondrial membrane where it constitutes about 20% of the total lipid composition. It is essential for the optimal function of numerous enzymes that are involved in mitochondrial energy metabolism. (Wikipedia) Cardiolipin biosynthesis occurs mainly in the mitochondria, but there also exists an alternative synthesis route for CDP-diacylglycerol that takes place in the endoplasmic reticulum. This second route may supplement this pathway. All membrane-localized enzymes are coloured dark green in the image. First, dihydroxyacetone phosphate (or glycerone phosphate) from glycolysis is used by the cytosolic enzyme glycerol-3-phosphate dehydrogenase [NAD(+)] to synthesize sn-glycerol 3-phosphate. Second, the mitochondrial outer membrane enzyme glycerol-3-phosphate acyltransferase esterifies an acyl-group to the sn-1 position of sn-glycerol 3-phosphate to form 1-acyl-sn-glycerol 3-phosphate (lysophosphatidic acid or LPA). Third, the enzyme 1-acyl-sn-glycerol-3-phosphate acyltransferase converts LPA into phosphatidic acid (PA or 1,2-diacyl-sn-glycerol 3-phosphate) by esterifying an acyl-group to the sn-2 position of the glycerol backbone. PA is then transferred to the inner mitochondrial membrane to continue cardiolipin synthesis. Fourth, magnesium-dependent phosphatidate cytidylyltransferase catalyzes the conversion of PA into CDP-diacylglycerol. Fifth, CDP-diacylglycerol--glycerol-3-phosphate 3-phosphatidyltransferase synthesizes phosphatidylglycerophosphate (PGP). Sixth, phosphatidylglycerophosphatase and protein-tyrosine phosphatase dephosphorylates PGP to form phosphatidylglycerol (PG). Last, cardiolipin synthase catalyzes the synthesis of cardiolipin by transferring a phosphatidyl group from a second CDP-diacylglycerol to PG. It requires a divalent metal cation cofactor. Newly synthesized cardiolipins undergo remodeling, a process carried out by the enzyme tafazzin. A mutated tafazzin gene disrupts this post-synthetic remodeling and causes Barth syndrome (BTHS), an X-linked human disease (PMID: 16973164). BTHS patients seem to lack acyl specificity and consequently, many potential cardiolipin species can exist (PMID: 16226238).

References
PMID 16678169, PMID 21173190, PMID 22409430, PMID 18238778, PMID 16460752, PMID 24549054, PMID 7772607, PMID 14702039, PMID 17974005